One subsystem of outputA (diCenzo-GC/Tn-Core), a genome-scale metabolic model of an organism or community that the file does not name: 78 reactions and 213 genes.
The model file names no subsystems; reactions are grouped by the subsystem or pathway that their identifiers have in BiGG, VMH, KEGG or MetaCyc, so a group may be only a fragment of its pathway.

reaction | equation | compartment | EC | gene rule | PMID
magnesium transport in/out via permease (no H+) | Mg [cytosol] <-> Mg [extracellular space] | several | 1.A.35.-.- | (smc00874 or smc00399) or smc01261 | -
NAD(P) transhydrogenase | NADH [cytosol] + NADP [cytosol] + 2 H+ [extracellular space] <-> 2 H+ [cytosol] + NAD [cytosol] + NADPH [cytosol] | several | 1.6.1.1 | (smc03938 and (smc03950 or smc03939)) or smc00300 | -
choline transport via proton symport | H+ [extracellular space] + Choline [extracellular space] <-> H+ [cytosol] + Choline [cytosol] | several | - | smb20333 | -
Orthophosphate-ABC transport | ATP [cytosol] + H2O [cytosol] + Phosphate [extracellular space] <-> H+ [cytosol] + ADP [cytosol] + 2 Phosphate [cytosol] | several | 3.6.3.27, 3.A.1.7.-, 7.3.2.1 | smc02142 and (smc02144 or smc02145) and smc02143 and smc02146 | -
cytochrome oxidase bd (menaquinol-8: 2 protons) | 2 H+ [cytosol] + 0.5 O2 [cytosol] + Menaquinol 8 [cytosol] -> H2O [cytosol] + Menaquinone 8 [cytosol] + 2 H+ [extracellular space] | several | - | smb22024 or smb21487 or smb21489 or smb21488 or smc00188 or smc02463 or smc00187 | -
Nitrate reductase (Menaquinol-8) | 2 H+ [cytosol] + Menaquinol 8 [cytosol] + Nitrate [cytosol] <-> H2O [cytosol] + Menaquinone 8 [cytosol] + 2 H+ [extracellular space] + Nitrite [cytosol] | several | - | sma1236 or smb20984 or smb20986 | -
nitrite transport in via proton symport | H+ [extracellular space] + Nitrite [extracellular space] <-> H+ [cytosol] + Nitrite [cytosol] | several | - | smb20436 | -
Sulfate-ABC transport | ATP [cytosol] + H2O [cytosol] + Sulfate [extracellular space] -> H+ [cytosol] + ADP [cytosol] + Phosphate [cytosol] + Sulfate [cytosol] | several | 3.6.3.25 | smb21132 and (smb21130 or sma2067) and (sma2069 or smb21133) and smb21131 | -
sulfate transport in via proton symport | H+ [extracellular space] + Sulfate [extracellular space] <-> H+ [cytosol] + Sulfate [cytosol] | several | 2.A.53.-.- | smc00476 or smb20070 | -
NADH dehydrogenase (ubiquinone-8 & 3.5 protons) | 4.5 H+ [cytosol] + NADH [cytosol] + Ubiquinone-8 [cytosol] <-> NAD [cytosol] + 3.5 H+ [extracellular space] + Ubiquinol-8 [cytosol] | several | 1.6.5.3 | (smc01924 or sma1544) and (smc01925 or sma1538 or sma1541) and (smc01923 or sma1545) and (sma1535 or smc01927) and (smc01917 or sma1526 or smc01919) and (sma1516 or smc01921) and (smc01913 or sma1532) and (smc01922 or sma1519) and (sma1536 or smc01926) and (sma1525 or smc01918) and (smc01920 or sma1523) and (smc01914 or sma1531) and (sma1533 or smc01912) and (smc01915 or sma1529) | -
fumarate transport inout via proton symport (2 H) | 2 H+ [extracellular space] + Fumarate [extracellular space] <-> 2 H+ [cytosol] + Fumarate [cytosol] | several | 2.A.56.-.- | smb20611 | -
EX_pro_L_e | L-Proline [extracellular space] <-> L-Proline [cytosol] | several | - | sma1328 | -
L-proline transport in via proton symport | H+ [extracellular space] + L-Proline [extracellular space] <-> H+ [cytosol] + L-Proline [cytosol] | several | - | sma1328 | -
potassium transport in via proton symport (periplasm) | H+ [extracellular space] + K+ [extracellular space] <-> H+ [cytosol] + K+ [cytosol] | several | 2.A.37.-.- | (smc00937 and sma1691 and smc01046) or smc00873 or sma1798 | -
formate dehydrogenase (quinone-8: 2 protons) | 3 H+ [cytosol] + Formate [cytosol] + Ubiquinone-8 [cytosol] -> CO2 [cytosol] + 2 H+ [extracellular space] + Ubiquinol-8 [cytosol] | several | 1.2.2.1 | sma0002 and sma0005 and sma0007 and sma0009 | -
L-Methionine ABC transport | ATP [cytosol] + H2O [cytosol] + L-Methionine [extracellular space] -> H+ [cytosol] + ADP [cytosol] + L-Methionine [cytosol] + Phosphate [cytosol] | several | 3.6.3.22 | smc03157 and smc03158 and smc03159 | -
L-methionine transport via diffusion (extracellular to periplasm) | L-Methionine [extracellular space] <-> L-Methionine [cytosol] | several | - | - | -
Xanthine ion-coupled transport | H+ [extracellular space] + XAN [extracellular space] <-> H+ [cytosol] + XAN [cytosol] | several | 2.A.40.-.- | smc02512 or smb20289 or smc02513 | -
cytochrome oxidase bo3 (ubiquinol-8: 2.5 protons) | 2.5 H+ [cytosol] + 0.5 O2 [cytosol] + Ubiquinol-8 [cytosol] -> H2O [cytosol] + 2.5 H+ [extracellular space] + Ubiquinone-8 [cytosol] | several | - | smb21488 or smb22024 or unknown genes and smc00187 and smc00188 and unknown gene) or smb21487 or unknown genes and smc02463) or smb21489 | -
cytochrome-c oxidase (H+/e- = 2) | 6 H+ [cytosol] + 0.5 O2 [cytosol] + 2 Cytochrome c2+ [cytosol] <-> H2O [cytosol] + 4 H+ [extracellular space] + 2 Cytochrome c3+ [cytosol] | several | 1.9.3.1 | (smb21370 or smc00013) and smc03941 and (smc00010 or smb21370) and (smc00009 or smb20174 or smb21368) | -
L-Aspartate-ABC transport | ATP [cytosol] + H2O [cytosol] + L-Aspartate [extracellular space] -> H+ [cytosol] + ADP [cytosol] + Phosphate [cytosol] + L-Aspartate [cytosol] | several | 3.6.3.21 | smc02121 and smc02119 and smc02118 and smc02120 | - Closed in the default model.
L-aspartate transport inout via proton symport (2 H) | 2 H+ [extracellular space] + L-Aspartate [extracellular space] <-> 2 H+ [cytosol] + L-Aspartate [cytosol] | several | - | smb20611 | -
Glucose dehydrogenase (ubiquinone-8 as acceptor) | Ubiquinone-8 [cytosol] + D-Glucose [extracellular space] + H2O [extracellular space] -> H+ [extracellular space] + Ubiquinol-8 [cytosol] + GLCN [extracellular space] | several | - | smc00110 | -
L-Proline-ABC transport | ATP [cytosol] + H2O [cytosol] + L-Proline [extracellular space] -> H+ [cytosol] + ADP [cytosol] + Phosphate [cytosol] + L-Proline [cytosol] | several | 3.6.3.22 | (smc04439 or sma1466 or smb21146) or (sma1729 or smc04311 or smb21572 or smb20410) | -
PIt6 | H+ [cytosol] + Phosphate [cytosol] -> H+ [extracellular space] + Phosphate [extracellular space] | several | 2.A.20.-.- | smc00827 or smc02861 | -
PIt8 | Phosphate [extracellular space] + 3 Na+ [extracellular space] <-> Phosphate [cytosol] + 3 Na+ [cytosol] | several | 2.A.58.-.- | smb20153 or smc00233 or smb21536 | -
D-Glucose-ABC transport | ATP [cytosol] + H2O [cytosol] + D-Glucose [extracellular space] -> H+ [cytosol] + ADP [cytosol] + Phosphate [cytosol] + D-Glucose [cytosol] | several | 7.5.2.- | (smb20155 and smb20156 and smb20157 and smb20158) or (smc02471 and smc02472 and smc02473 and smc02474) or (smb20231 and smb20232 and smb20233 and smb20235) | -
Ammonia transport via diffusion | NH3 [extracellular space] <-> NH3 [cytosol] | several | - | smc03807 | -
Hypoxanthine ion-coupled transport | H+ [extracellular space] + HYXN [extracellular space] <-> H+ [cytosol] + HYXN [cytosol] | several | - | smb21281 or sma1717 | -
succinate transport via proton symport (2 H) (periplasm) | 2 H+ [extracellular space] + Succinate [extracellular space] <-> 2 H+ [cytosol] + Succinate [cytosol] | several | - | smb20611 | -
Potassium ABC transporter | ATP [cytosol] + H2O [cytosol] + K+ [extracellular space] -> H+ [cytosol] + ADP [cytosol] + Phosphate [cytosol] + K+ [cytosol] | several | 3.6.3.10, 3.6.3.12, 7.2.2.d | sma2333 and sma2329 and sma2331 | -
iron (II) transport via ABC system | ATP [cytosol] + H2O [cytosol] + Fe2+ [extracellular space] -> H+ [cytosol] + ADP [cytosol] + Phosphate [cytosol] + Fe2+ [cytosol] | several | - | unknown gene | -
Biotin ABC transporter | ATP [cytosol] + H2O [cytosol] + BIOT [extracellular space] -> H+ [cytosol] + ADP [cytosol] + Phosphate [cytosol] + BIOT [cytosol] | several | - | smc00964 | -
phosphate ABC transporter permease protein | H+ [cytosol] + PPi [cytosol] -> H+ [extracellular space] + PPi [extracellular space] | several | - | smc00827 or smc02861 | -
Potassium uptake | K+ [extracellular space] <-> K+ [cytosol] | several | 1.A.1.-.- | smb21251 or sma1582 or smc04176 or sma0630 or sma0937 or smc00028 | -
cadmium transport out via ABC system | ATP [cytosol] + H2O [cytosol] + Cd2+ [cytosol] -> H+ [cytosol] + ADP [cytosol] + Phosphate [cytosol] + Cd2+ [extracellular space] | several | 3.6.3.3, 3.6.3.46, 3.A.3.-.- | sma1163 | -
cadminum transport out via antiport | H+ [extracellular space] + K+ [extracellular space] + Cd2+ [cytosol] <-> H+ [cytosol] + K+ [cytosol] + Cd2+ [extracellular space] | several | - | smc04167 | -
calcium transport in/out via proton antiporter | H+ [extracellular space] + Ca2+ [cytosol] <-> H+ [cytosol] + Ca2+ [extracellular space] | several | 2.A.19.-.- | smc02224 | -
cytosine transport in via proton symport | H+ [extracellular space] + Cytosine [extracellular space] <-> H+ [cytosol] + Cytosine [cytosol] | several | - | smc00922 | -
Thiamine transport in via proton symport | H+ [extracellular space] + Thiamin [extracellular space] <-> H+ [cytosol] + Thiamin [cytosol] | several | - | smc00922 | -
nitrate transport in via proton symport | H+ [extracellular space] + Nitrate [extracellular space] <-> H+ [cytosol] + Nitrate [cytosol] | several | - | smb20436 | -
Nitrate reductase (Ubiquinol-8) | 2 H+ [cytosol] + Ubiquinol-8 [cytosol] + Nitrate [cytosol] -> H2O [cytosol] + 2 H+ [extracellular space] + Ubiquinone-8 [cytosol] + Nitrite [cytosol] | several | 1.7.99.4 | sma1236 or unknown genes and (sma1232 or sma0657) and sma1233) or smb20986 | -
Proton sodium antiport | H+ [cytosol] + Na+ [extracellular space] <-> H+ [extracellular space] + Na+ [cytosol] | several | - | sma1913 | -
glycine reversible transport via sodium symport | Na+ [extracellular space] + Glycine [extracellular space] <-> Glycine [cytosol] + Na+ [cytosol] | several | - | smc04263 | -
Uracil ion-coupled transport | H+ [extracellular space] + Uracil [extracellular space] <-> H+ [cytosol] + Uracil [cytosol] | several | 2.A.40.-.- | smc00922 | -
Thiamin-ABC transport | ATP [cytosol] + H2O [cytosol] + Thiamin [extracellular space] -> H+ [cytosol] + ADP [cytosol] + Phosphate [cytosol] + Thiamin [cytosol] | several | 7.6.2.p | smc03869 and smc03871 and (smc03870 or smc01607) | -
Urea transport via facilitate diffusion | Urea [extracellular space] <-> Urea [cytosol] | several | - | unknown gene | -
allantoin transport in via proton symport | H+ [extracellular space] + Allantoin [extracellular space] <-> H+ [cytosol] + Allantoin [cytosol] | several | - | smc00922 | -
Fe3+-ABC transport | ATP [cytosol] + H2O [cytosol] + fe3 [extracellular space] -> H+ [cytosol] + ADP [cytosol] + Phosphate [cytosol] + fe3 [cytosol] | several | 3.6.3.30, 7.2.2.e | smc00784 and smc00775 and unknown gene | -
H2Ot5 | H2O [cytosol] -> H2O [extracellular space] | several | - | - | -
CO2 transport via diffusion | CO2 [extracellular space] <-> CO2 [cytosol] | several | - | - | -
O2 transport via diffusion | O2 [extracellular space] <-> O2 [cytosol] | several | - | - | -
transport of 4-hydroxybenzyl alcohol [extraorganism-cytosol](passive) | 4-Hydroxy-benzylalcohol [cytosol] -> 4-Hydroxy-benzylalcohol [extracellular space] | several | - | - | -
5mta transport irreversible, extracellular | 5-Methylthioadenosine [cytosol] -> 5-Methylthioadenosine [extracellular space] | several | - | unknown gene | -
N2 gas transport by diffusion | N2 [extracellular space] <-> N2 [cytosol] | several | - | - | -
cob(I)alamine transport by diffusion | Cbl [extracellular space] <-> Cbl [cytosol] | several | - | - | -
Malonate transport via proton symport | 2 H+ [extracellular space] + Malonate [extracellular space] <-> 2 H+ [cytosol] + Malonate [cytosol] | several | - | sma0151 and sma0155 and sma0157 | -
choline transport via ABC system (periplasm) | ATP [cytosol] + H2O [cytosol] + Choline [extracellular space] -> H+ [cytosol] + ADP [cytosol] + Phosphate [cytosol] + Choline [cytosol] | several | - | smc02737 and smc02738 and smc02739 | -
proline betaine transport in via ABC system | ATP [cytosol] + H2O [cytosol] + Stachydrine [extracellular space] -> H+ [cytosol] + ADP [cytosol] + Phosphate [cytosol] + Stachydrine [cytosol] | several | - | (smc00672 and smc00671 and smc00670) or (smc01642 and smc01643 and smc01644 and smc01645) | -
proline betaine transport with Na+ symport | 2 Na+ [extracellular space] + Stachydrine [extracellular space] <-> 2 Na+ [cytosol] + Stachydrine [cytosol] | several | - | smb20333 | -
L-malate transport via proton symport (2 H) (periplasm) | 2 H+ [extracellular space] + L-Malate [extracellular space] <-> 2 H+ [cytosol] + L-Malate [cytosol] | several | - | smb20611 | -
D-malate transport via proton symport (2 H) (periplasm) | 2 H+ [extracellular space] + D-Malate [extracellular space] <-> 2 H+ [cytosol] + D-Malate [cytosol] | several | - | smb20611 | -
D-mannose transport via PEP:Pyr PTS (periplasm) | Phosphoenolpyruvate [cytosol] + D-Mannose [extracellular space] <-> Pyruvate [cytosol] + D-mannose-6-phosphate [cytosol] | several | - | smc02753 | -
ZN2t4 | H+ [extracellular space] + K+ [extracellular space] + Zn2+ [cytosol] <-> H+ [cytosol] + K+ [cytosol] + Zn2+ [extracellular space] | several | - | smc04167 | -
Zinc-ABC transport | ATP [cytosol] + H2O [cytosol] + Zn2+ [extracellular space] -> H+ [cytosol] + ADP [cytosol] + Phosphate [cytosol] + Zn2+ [cytosol] | several | 3.A.1.15.-, 7.2.2.s | smc04244 and smc04245 and smc04243 | -
LYSt3r | H+ [extracellular space] + L-Lysine [cytosol] <-> H+ [cytosol] + L-Lysine [extracellular space] | several | - | smc01425 | -
L-lysine ABC transport | ATP [cytosol] + H2O [cytosol] + L-Lysine [extracellular space] -> H+ [cytosol] + ADP [cytosol] + Phosphate [cytosol] + L-Lysine [cytosol] | several | 3.6.3.21 | sma0104 and sma0105 and sma0106 and sma0108 and sma0110 | -
Manganese-ABC transport | ATP [cytosol] + H2O [cytosol] + Mn2+ [extracellular space] -> H+ [cytosol] + ADP [cytosol] + Phosphate [cytosol] + Mn2+ [cytosol] | several | 3.6.3.35, 3.A.1.15.-, 7.2.2.c | smc02508 and smc02507 and smc02509 and smc02506 | -
manganese (Mn+2) transport out via proton antiport (periplasm) | H+ [extracellular space] + Mn2+ [cytosol] <-> H+ [cytosol] + Mn2+ [extracellular space] | several | - | smc02724 | -
manganese transport in via proton symport | H+ [extracellular space] + Mn2+ [extracellular space] -> H+ [cytosol] + Mn2+ [cytosol] | several | 2.A.55.-.- | sma1115 | -
D-Ribose ABC transport | ATP [cytosol] + H2O [cytosol] + D-Ribose [extracellular space] -> H+ [cytosol] + ADP [cytosol] + Phosphate [cytosol] + D-Ribose [cytosol] | several | 3.6.3.17 | (smb20316 or smb21345 or smb20349) and (sma1421 or smb20017 or smb20507 or sma1998 or smb20855 or smb21344 or smb20718 or sma0270 or smb20351 or smb20503 or smb20673) and (smb20486 or smb20719 or smc02452 or smb20352 or sma0198 or smc02031 or sma1424 or smc03814 or sma0271 or smb20318 or smb20125 or sma1996 or smb20903 or smb20315 or smb20672 or smb20854 or smc02019 or smb20621 or smb20929 or smb21342) | -
D-ribose transport out via ABC system | ATP [cytosol] + H2O [cytosol] + D-Ribose [cytosol] -> H+ [cytosol] + ADP [cytosol] + Phosphate [cytosol] + D-Ribose [extracellular space] | several | 3.A.1.2.- | (smb20316 or smb21345 or smb20349) and (sma1421 or smb20017 or smb20507 or sma1998 or smb20855 or smb21344 or smb20718 or sma0270 or smb20351 or smb20503 or smb20673) and (smb20486 or smb20719 or smc02452 or smb20352 or sma0198 or smc02031 or sma1424 or smc03814 or sma0271 or smb20318 or smb20125 or sma1996 or smb20903 or smb20315 or smb20672 or smb20854 or smc02019 or smb20621 or smb20929 or smb21342) | -
arginine/ornithine antiporter | Ornithine [cytosol] + L-Arginine [extracellular space] <-> L-Arginine [cytosol] + Ornithine [extracellular space] | several | - | sma1667 or sma1668 | -
L-ornithine ABC transport | ATP [cytosol] + H2O [cytosol] + Ornithine [extracellular space] -> H+ [cytosol] + ADP [cytosol] + Phosphate [cytosol] + Ornithine [cytosol] | several | 3.6.3.21 | smc02118 and smc02119 and smc02120 and smc02121 | -
Copper transport via ABC system | ATP [cytosol] + H2O [cytosol] + Cu2+ [extracellular space] -> H+ [cytosol] + ADP [cytosol] + Phosphate [cytosol] + Cu2+ [cytosol] | several | - | sma0621 or sma0771 or sma1163 | -
Copper export via ATPase | ATP [cytosol] + H2O [cytosol] + Cu2+ [cytosol] -> H+ [cytosol] + ADP [cytosol] + Phosphate [cytosol] + Cu2+ [extracellular space] | several | 3.6.3.-, 3.6.3.4, 3.A.3.-.- | sma0621 or sma0771 or sma1163 | -
cobalt transport in/out via permease (no H+) | Co2+ [cytosol] <-> Co2+ [extracellular space] | several | - | smc00874 or smc00399 | -
Cobalt ABC transport | ATP [cytosol] + H2O [cytosol] + Co2+ [extracellular space] -> H+ [cytosol] + ADP [cytosol] + Phosphate [cytosol] + Co2+ [cytosol] | several | - | smb20056 and smb20057 and smb20058 | -

Subsystem: Transport